Gut microbiome atlas model msp_0696: Aminobenzoate degradation
Organism: Acidaminococcus fermentans (metagenomic species pangenome msp_0696)
3 reactions.
The model file names no subsystems; reactions are grouped by the subsystem or pathway that their identifiers have in BiGG, VMH, KEGG or MetaCyc, so a group may be only a fragment of its pathway.

1. 4-Hydroxybenzoate carboxy-lyase (rxn00921), EC 4.1.1.61
   H+ + 4-Hydroxybenzoate -> CO2 + Phenol  (cytosol)

2. Acylamide aminohydrolase (rxn03869), EC 3.5.1.4
   H2O + Benzamide -> NH3 + Benzoate  (cytosol)

3. Nitrile aminohydrolase (rxn03870), EC 3.5.5.1
   2 H2O + Cyanobenzene <-> NH3 + Benzoate  (cytosol)